Exchange and demand reactions in an organism or community that the file does not name
Subsystem of SRR9274945.asm1 (Gibbons-Lab/2021_microbiome_course_data), a genome-scale metabolic model of an organism or community that the file does not name. It holds 215 reactions.

Boundary reactions, cytosol, leaves the system: 4-Hydroxy-benzyl alcohol; 4-hydroxy-5-methyl-3(2H)-furanone; Lipoate (protein bound).

Boundary reactions, extracellular space, both ways: (R)-Propane-1,2-diol; (S)-Propane-1,2-diol; 1,4-alpha-D-glucan; 2,5-diketo-D-gluconate; N 2 methyl 3 5 dinitrophenyl 4 methyl 3 5 dinitroaniline; 2 methylpropanoic acid; N N bis 3 5 dinitrotolyl amine; 3 AMP; 3 CMP; Guanosine 3 phosphate; 3 methylbutanoic acid; 3 UMP; 4-Aminobutanoate; 4-Amino-5-hydroxymethyl-2-methylpyrimidine; Trans 4 Hydroxy L proline; 5-Dehydro-D-gluconate; 5-Methylthio-D-ribose; L-alanine-D-glutamate-meso-2,6-diaminoheptanedioate-D-alanine; 3 Hydroxy 4Z decenic acid; 3 Hydroxytetradecanoic acid; D-Arabitol; L Arabinitol; L Arabinitol; Acetoacetate; Acetaldehyde; N-Acetyl-D-glucosamine; N-Acetyl-D-mannosamine; N-Acetylneuraminate; R Acetoin; Adenine; 2-Oxoglutarate; Beta-Alanine; Ala L asp L; Ala L glu L; D-Alanine; L-Alanine; AMP; N-Acetyl-D-glucosamine(anhydrous)N-Acetylmuramic acid; L-Arabinose; Arbutin; L-Arginine; L-Asparagine; D-Aspartate; L-Aspartate; Biotin; Benzoate; Benzyl alcohol; Calcium; L-Carnosine; Cellobiose; Cys Gly; Choline; Citrate; Chloride; CMP; CO2; Carbon monoxide; Co2+; Cytosine; Copper; L-Cysteine; Dextrin; Deoxyribose; Enterochelin; Ethanolamine; Fe2+; Iron (Fe3+); Ferrypyoverdine P putida KT2440 specific; Fe-enterobactin; Folate; D-Fructose; L-fuculose; Sn-Glycero-3-phosphocholine; Sn-Glycero-3-phosphoethanolamine; Glycerophosphoglycerol; Glycerophosphoserine; Beta D-Galactose; D-Galactose; Galactomannan(n=4 repeat units mannose, alpha-1,4 man); Galactomannan(n=6 repeat units mannose, alpha-1,4 man); D-Glucosamine; Glycolaldehyde; D-Glucose; Alpha D-glucose; D Gluconate; D-Gluconate; L-Glutamine; L-Glutamate; Beta-1,3/1,4-glucan (Barley, n=4, Glc beta1->3,4 Glc); Beta-1,3/1,4-glucan (Barley, n=6, Glc beta1->3,4 Glc); Glutarate; Gly asn L; Gly asp L; Glycine; Gly glu L; Gly pro L C7H12N2O3; D-Glyceraldehyde; Glycine betaine; Glycerol 2-phosphate; Glycerol 3-phosphate; Glycerol; GMP; Reduced glutathione; Guanine; Hydrogen; H2O; Hydrogen sulfide; H+; L-Histidine; Hydroquinone; Hypoxanthine; Isobutanol; L-Idonate; L-Isoleucine; Myo-Inositol; Iron bound extracellular staphyloferrin A; Iron bound extracellular staphyloferrin B; Potassium; Lactose; L-Leucine; Lipoate; Laminaribiose; L-Lysine; D-Malate; Maltose; Maltoheptaose; Maltohexaose; Maltotriose; Maltotetraose; D-Mannose; Melibiose; Methanol; Met L ala L C8H16N2O3S; D-Methionine; L-Methionine; L methionine R oxide; L Methionine S oxide; Magnesium; S-Methyl-L-methionine; Manganese; D-Mannitol 1-phosphate; D-Mannitol; Molybdate; Methanesulfonate; Nicotinate; Ammonium; NMN; Nitrate; O2; Octadecenoate (n-C18:1).

Boundary reactions, extracellular space, both ways: Ornithine; Phenylacetaldehyde; Phenylethyl alcohol; Phenethylamine; L-Phenylalanine; Phosphate; Propionate (n-C3:0); Propanoyl phosphate; Diphosphate; Phosphonate; L-Proline; Proline-histidine-glutamine tripeptide; O-Phospho-L-serine; Putrescine; Pyoverdine P putida specific; Alpha-D-Ribose 5-phosphate; Raffinose; Ribitol; D-Ribose; Riboflavin C17H20N4O6; L-Rhamnose; Sulfur; Salmochelin-S4; Salmochelin-S4-Fe-III; D-Sorbitol; D-Serine; L-Serine; Serine-glutamine-glycine tripeptide; Shikimate; Sulfite; Sulfate; Spermidine; Starch; Staphyloferrin A; Staphyloferrin B; Succinate; Sucrose; L-tartrate; Tetrathionate; Thiamin; L-Threonine; L-Threonine O-3-phosphate; 2 4 6 Trinitrotoluene; Trehalose; L-Tryptophan; Thiosulfate; Trithionate; L-Tyrosine; Undecaprenyl diphosphate; Undecaprenyl phosphate; UDPglucose; Uracil; Urate; Urea; L-Valine; Xanthine; Xanthosine; Xylotriose; D-Xylose; Xylan (4 backbone units, 1 glcur side chain); Xylobiose; Zinc.